# Degradation of aromatic compounds - Arthrobacter woluwensis
KEGG pathway aww01220
Organism: Arthrobacter woluwensis (Prokaryotes > Bacteria > Actinomycetota > Arthrobacter)
Derived from the reference map by orthology, which does not show that the pathway is active here.
Only part of this genome's gene assignments is listed here.
Class: Pathway map

Microorganisms are known to be capable of degrading diverse chemical substances including man-made chemicals in the environment that are mostly aromatic compounds. This diagram illustrates combination patterns of reaction modules for biodegradation of aromatic compounds, consisting of three main types of ring dihydroxylation modules, followed by meta- or ortho-cleavage modules, together with an optional preprocessing module for converting methyl group to carboxyl group on the aromatic ring.

Reactions:
  trans-Cinnamate => cis-3-(3-Carboxyethenyl)-3,5-cyclohexadiene-1,2-diol. trans-Cinnamate + Oxygen + NADH + H+ <=> cis-3-(3-Carboxyethenyl)-3,5-cyclohexadiene-1,2-diol + NAD+ (R06783, EC 1.14.12.19). Catalysed by 3-phenylpropionate/trans-cinnamate dioxygenase ferredoxin component: G8758_04490.
  2-Hydroxy-5-carboxymethylmuconate semialdehyde => 5-Carboxymethyl-2-hydroxymuconate. 2-Hydroxy-5-carboxymethylmuconate semialdehyde + NAD+ + H2O <=> 5-Carboxymethyl-2-hydroxymuconate + NADH + H+ (R04418, EC 1.2.1.60). Catalysed by 5-carboxymethyl-2-hydroxymuconic-semialdehyde dehydrogenase: hpaE (G8758_09275).
  2-Oxo-2,3-dihydrofuran-5-acetate => 3-Oxoadipate. 2-Oxo-2,3-dihydrofuran-5-acetate + H2O <=> 3-Oxoadipate (R02991, EC 3.1.1.24). Catalysed by 3-oxoadipate enol-lactonase / 4-carboxymuconolactone decarboxylase: G8758_12060.
  3,4-Dihydroxybenzoate => 3-Carboxy-cis,cis-muconate. 3,4-Dihydroxybenzoate + Oxygen <=> 3-Carboxy-cis,cis-muconate (R01631, EC 1.13.11.3). Catalysed by protocatechuate 3,4-dioxygenase, alpha subunit: pcaG (G8758_12050); protocatechuate 3,4-dioxygenase, beta subunit: pcaH (G8758_12045).
  2-Carboxy-2,5-dihydro-5-oxofuran-2-acetate => 2-Oxo-2,3-dihydrofuran-5-acetate. 2-Carboxy-2,5-dihydro-5-oxofuran-2-acetate <=> 2-Oxo-2,3-dihydrofuran-5-acetate + CO2 (R03470, EC 4.1.1.44). Catalysed by 4-carboxymuconolactone decarboxylase: pcaC (G8758_12065); 3-oxoadipate enol-lactonase / 4-carboxymuconolactone decarboxylase: G8758_12060.
  Phenylpropanoate => cis-3-(Carboxy-ethyl)-3,5-cyclo-hexadiene-1,2-diol. Phenylpropanoate + Oxygen + NADH + H+ <=> cis-3-(Carboxy-ethyl)-3,5-cyclo-hexadiene-1,2-diol + NAD+ (R06782, EC 1.14.12.19). Catalysed by 3-phenylpropionate/trans-cinnamate dioxygenase ferredoxin component: G8758_04490.
  1-Hydroxymethylnaphthalene => 1-Naphthaldehyde. 1-Hydroxymethylnaphthalene + NAD+ <=> 1-Naphthaldehyde + NADH + H+ (R06917, EC 1.1.1.1). Catalysed by S-(hydroxymethyl)glutathione dehydrogenase / alcohol dehydrogenase: G8758_13305.
  (2-Naphthyl)methanol => 2-Naphthaldehyde. (2-Naphthyl)methanol + NAD+ <=> 2-Naphthaldehyde + NADH + H+ (R06927, EC 1.1.1.1). Catalysed by S-(hydroxymethyl)glutathione dehydrogenase / alcohol dehydrogenase: G8758_13305.
